AGORA2 Staphylococcus aureus M0468: Thiamine metabolism
Organism: Staphylococcus aureus M0468
9 reactions and 9 genes.

- Adenylyl-[ThiS protein] + S-sulfanylcysteine-[IscS protein] + Nicotinamide adenine dinucleotide phosphate - reduced <=> AMP + HS-[IscS protein] + Nicotinamide adenine dinucleotide phosphate + Thiocarboxy-[ThiS protein] in the cytosol. tRNA uracil 4-sulfurtransferase, encoded by 1157032.3.1278_21.peg.
- ATP + L-cysteine + 1-deoxy-D-xylulose 5-phosphate + L-tyrosine => 4-Hydroxy-benzyl alcohol + 4-Methyl-5-(2-phosphoethyl)-thiazole + L-alanine + AMP + Carbon dioxide + Water + proton + Diphosphate in the cytosol. thiazole phosphate synthesis, encoded by unknown gene and U17_RS09500 and unknown genes. MetaNetX MNXR69971.
- 2-Methyl-4-amino-5-hydroxymethylpyrimidine diphosphate + 4-Methyl-5-(2-phosphoethyl)-thiazole + proton => Diphosphate + Thiamin monophosphate in the cytosol. thiamine-phosphate diphosphorylase (EC 2.5.1.3), encoded by U17_RS12165. MetaNetX MNXR55960.
- 2-Methyl-4-amino-5-hydroxymethylpyrimidine diphosphate + 4-Methyl-5-[2-(phosphonooxy)ethyl]-1,3-thiazole-2-carboxylate + 2 proton <=> Carbon dioxide + Diphosphate + Thiamin monophosphate in the cytosol. Thiamine-phosphate diphosphorylase, encoded by 1157032.3.1643_5.peg.
- ATP + Thiamin => AMP + proton + Thiamine diphosphate in the cytosol. Thiamin Pyrophosphokinase (Ec 2.7.6.2), encoded by U17_RS07080. KEGG R00619; MetaNetX MNXR104886.
- Water + Thiamin => 4-Amino-5-hydroxymethyl-2-methylpyrimidine + 4-Methyl-5-(2-hydroxyethyl)-thiazole + proton in the cytosol. thiaminase (EC 3.5.99.2), encoded by U17_RS12180. MetaNetX MNXR5106.
- 4-Amino-5-hydroxymethyl-2-methylpyrimidine + ATP => 4-Amino-2-methyl-5-phosphomethylpyrimidine + ADP + proton in the cytosol. hydroxymethylpyrimidine kinase (ATP) (EC 2.7.1.49), encoded by U17_RS12175. MetaNetX MNXR2985.
- 4-Amino-2-methyl-5-phosphomethylpyrimidine + ATP => 2-Methyl-4-amino-5-hydroxymethylpyrimidine diphosphate + ADP in the cytosol. phosphomethylpyrimidine kinase (EC 2.7.4.7), encoded by 1157032.3.1645_18.peg. MetaNetX MNXR69768.
- 4-Methyl-5-(2-hydroxyethyl)-thiazole + ATP => 4-Methyl-5-(2-phosphoethyl)-thiazole + ADP + proton in the cytosol. hydroxyethylthiazole kinase (EC 2.7.1.50), encoded by U17_RS12170. MetaNetX MNXR2946.

Genes: U17_RS12170, U17_RS12175, 1157032.3.1645_18.peg, 1157032.3.1278_21.peg, U17_RS09500, U17_RS07080, U17_RS12180, U17_RS12165, 1157032.3.1643_5.peg